AGORA2 Bacillus cereus HuB2 9: Glyoxylate and dicarboxylate metabolism
Organism: Bacillus cereus HuB2 9
13 reactions and 25 genes.

1. 2-Hydroxy-3-oxoadipate glyoxylate-lyase (carboxylating) (2H3OGL)
   2-Hydroxy-3-oxoadipate + CO2 <-> 2-Oxoglutarate + glyoxylate + H+  (cytosol)
   Genes: WP_001059232.1 or IGI_RS03380

2. glu-L[c]:ferredoxin oxidoreductase (transaminating) (GLFRDO), EC 1.4.7.1
   Oxidized ferredoxin + 2 L-glutamate <-> 2-Oxoglutarate + Reduced ferredoxin + L-glutamine  (cytosol)
   Genes: 1053209.3.1919_5.peg

3. Glyoxylate Oxidase (GLXO1)
   glyoxylate + H2O + NAD+ -> 2 H+ + NADH + oxalate(2-)  (cytosol)
   Genes: IGI_RS20855 or IGI_RS10040 or WP_000716471.1 or IGI_RS22360 or WP_000028365.1 or WP_000227308.1

4. Glyoxylate:NADP+ oxidoreductase (CoA-oxalylating) (GLXOR)
   CoA + glyoxylate + NADP+ <-> NADPH + oxalyl-CoA  (cytosol)
   Genes: WP_001081119.1 or WP_000840632.1

5. Glyoxylate synthase, reversible (GLXS), EC 2.3.3.9
   CoA + H+ + L-malate <-> Acetyl-CoA + glyoxylate + H2O  (cytosol)
   Genes: 1053209.3.4386_44.peg

6. Glycolate dehydrogenase (NAD) (GLYCLTDx), EC 1.1.1.26
   glyoxylate + H+ + NADH -> glycolate + NAD+  (cytosol)
   Genes: ((IGI_RS20170 or IGI_RS03130) and (IGI_RS03130 or IGI_RS20170)) or (IGI_RS20170 or IGI_RS03130)

7. Glycolate oxidase (GLYCTO1), EC 1.1.3.15
   glycolate + O2 -> glyoxylate + Hydrogen peroxide  (cytosol)
   Genes: WP_000209622.1 or (IGI_RS20800 and unknown gene)

8. Glycolate Dehydrogenase (NADP) (GLYCLTDy), EC 1.1.1.79
   glyoxylate + H+ + NADPH -> glycolate + NADP+  (cytosol)
   Genes: (IGI_RS03130 or IGI_RS20170) and (IGI_RS20170 or IGI_RS03130)

9. (R)-3-Hydroxybutanoyl-CoA:NADP+ oxidoreductase (3HBCOAOX)
   (R)-3-hydroxybutanoyl-CoA(4-) + NADP+ <-> Acetoacetyl-CoA + H+ + NADPH  (cytosol)
   Genes: (IGI_RS20700 or WP_000250411.1) or (IGI_RS20700 or WP_000250411.1)

10. Formate Dehydrogenase (FDH), EC 1.2.1.2
   Formate + NAD+ -> CO2 + NADH  (cytosol)
   Genes: (IGI_RS24045 or IGI_RS09945) or (IGI_RS24050 or IGI_RS09960)

11. Phosphoglycolate Phosphatase (PGLYCP), EC 3.1.3.18
   2-phosphonatoglycolate(3-) + H2O -> glycolate + phosphate  (cytosol)
   Genes: IGI_RS16275 or WP_000288768.1

12. tartronate semialdehyde reductase irreversible (TRSAR)
   2-Hydroxy-3-oxopropanoate + H+ + NADH -> D-glycerate + NAD+  (cytosol)
   Genes: IGI_RS07430 or IGI_RS07430

13. tartronate semialdehyde reductase, NADP (TRSARry), EC 1.1.1.60
   2-Hydroxy-3-oxopropanoate + H+ + NADPH <-> D-glycerate + NADP+  (cytosol)
   Genes: IGI_RS07430 or IGI_RS07430